Nucleotide sugar metabolism in an organism that the file does not name
Subsystem of OptFlux repository model recon2, a genome-scale metabolic model of an organism that the file does not name. It holds 3 reactions.

1. glucose-1-phosphate thymidylyltransferase (G1PTT), EC 2.7.7.24
   D-Glucose 1-phosphate + H+ + dTTP -> Diphosphate + dTDP-glucose(2-)  (cytoplasm)

2. dTDP-4-dehydrorhamnose 3,5-epimerase (TDPDRE), EC 5.1.3.13
   dTDP-4-dehydro-6-deoxy-alpha-D-glucose(2-) -> dTDP-4-dehydro-6-deoxy-L-mannose(2-)  (cytoplasm)

3. dTDP-4-dehydrorhamnose reductase (TDPDRR), EC 1.1.1.133
   dTDP-4-dehydro-6-deoxy-L-mannose(2-) + H+ + NADPH -> NADP+ + dTDP-L-rhamnose  (cytoplasm)